Transport, Inner Membrane in an organism or community that the file does not name
Subsystem of B_uniformis (behzadk/ParaGEM), a genome-scale metabolic model of an organism or community that the file does not name. It holds 116 reactions and 28 genes.
The model file names no subsystems; reactions are grouped by the subsystem or pathway that their identifiers have in BiGG, VMH, KEGG or MetaCyc, so a group may be only a fragment of its pathway.

- 1,2-Diacyl-sn-glycerol (didodecanoyl, n-C12:0) [periplasm] => 1,2-Diacyl-sn-glycerol (didodecanoyl, n-C12:0) [cytosol]. 1,2 diacylglycerol transport via flipping (periplasm to cytoplasm, n-C12:0), no gene assigned.
- 1,2-Diacyl-sn-glycerol (ditetradecanoyl, n-C14:0) [periplasm] => 1,2-Diacyl-sn-glycerol (ditetradecanoyl, n-C14:0) [cytosol]. 1,2 diacylglycerol transport via flipping (periplasm to cytoplasm, n-C14:0), no gene assigned.
- 1,2-Diacyl-sn-glycerol (ditetradec-7-enoyl, n-C14:1) [periplasm] => 1,2-Diacyl-sn-glycerol (ditetradec-7-enoyl, n-C14:1) [cytosol]. 1,2 diacylglycerol transport via flipping (periplasm to cytoplasm, n-C14:1), no gene assigned.
- 1,2-Diacyl-sn-glycerol (dihexadecanoyl, n-C16:0) [periplasm] => 1,2-Diacyl-sn-glycerol (dihexadecanoyl, n-C16:0) [cytosol]. 1,2 diacylglycerol transport via flipping (periplasm to cytoplasm, n-C16:0), no gene assigned.
- 1,2-Diacyl-sn-glycerol (dihexadec-9-enoyl, n-C16:1) [periplasm] => 1,2-Diacyl-sn-glycerol (dihexadec-9-enoyl, n-C16:1) [cytosol]. 1,2 diacylglycerol transport via flipping (periplasm to cytoplasm, n-C16:1), no gene assigned.
- 1,2-Diacyl-sn-glycerol (dioctadecanoyl, n-C18:0) [periplasm] => 1,2-Diacyl-sn-glycerol (dioctadecanoyl, n-C18:0) [cytosol]. 1,2 diacylglycerol transport via flipping (periplasm to cytoplasm, n-C18:0), no gene assigned.
- 1,2-Diacyl-sn-glycerol (dioctadec-11-enoyl, n-C18:1) [periplasm] => 1,2-Diacyl-sn-glycerol (dioctadec-11-enoyl, n-C18:1) [cytosol]. 1,2 diacylglycerol transport via flipping (periplasm to cytoplasm, n-C18:1), no gene assigned.
- 2-Acyl-sn-glycero-3-phosphoethanolamine (n-C12:0) [periplasm] => 2-Acyl-sn-glycero-3-phosphoethanolamine (n-C12:0) [cytosol]. 2-Acyl-sn-glycero-3-phosphoethanolamine (n-C12:0) transporter via facilitated diffusion (periplasm), no gene assigned.
- 2-Acyl-sn-glycero-3-phosphoethanolamine (n-C14:0) [periplasm] => 2-Acyl-sn-glycero-3-phosphoethanolamine (n-C14:0) [cytosol]. 2-Acyl-sn-glycero-3-phosphoethanolamine (n-C14:0) transporter via facilitated diffusion (periplasm), no gene assigned.
- 2-Acyl-sn-glycero-3-phosphoethanolamine (n-C14:1) [periplasm] => 2-Acyl-sn-glycero-3-phosphoethanolamine (n-C14:1) [cytosol]. 2-Acyl-sn-glycero-3-phosphoethanolamine (n-C14:1) transporter via facilitated diffusion (periplasm), no gene assigned.
- 2-Acyl-sn-glycero-3-phosphoethanolamine (n-C18:0) [periplasm] => 2-Acyl-sn-glycero-3-phosphoethanolamine (n-C18:0) [cytosol]. 2-Acyl-sn-glycero-3-phosphoethanolamine (n-C18:0) transporter via facilitated diffusion (periplasm), no gene assigned.
- 2-Acyl-sn-glycero-3-phosphoglycerol (n-C12:0) [periplasm] => 2-Acyl-sn-glycero-3-phosphoglycerol (n-C12:0) [cytosol]. 2-Acyl-sn-glycero-3-phosphoglycerol (n-C12:0) transporter via facilitated diffusion (periplasm), no gene assigned.
- 2-Acyl-sn-glycero-3-phosphoglycerol (n-C14:0) [periplasm] => 2-Acyl-sn-glycero-3-phosphoglycerol (n-C14:0) [cytosol]. 2-Acyl-sn-glycero-3-phosphoglycerol (n-C14:0) transporter via facilitated diffusion (periplasm), no gene assigned.
- 2-Acyl-sn-glycero-3-phosphoglycerol (n-C14:1) [periplasm] => 2-Acyl-sn-glycero-3-phosphoglycerol (n-C14:1) [cytosol]. 2-Acyl-sn-glycero-3-phosphoglycerol (n-C14:1) transporter via facilitated diffusion (periplasm), no gene assigned.
- 2-Acyl-sn-glycero-3-phosphoglycerol (n-C16:0) [periplasm] => 2-Acyl-sn-glycero-3-phosphoglycerol (n-C16:0) [cytosol]. 2-Acyl-sn-glycero-3-phosphoglycerol (n-C16:0) transporter via facilitated diffusion (periplasm), no gene assigned.
- 2-Acyl-sn-glycero-3-phosphoglycerol (n-C16:1) [periplasm] => 2-Acyl-sn-glycero-3-phosphoglycerol (n-C16:1) [cytosol]. 2-Acyl-sn-glycero-3-phosphoglycerol (n-C16:1) transporter via facilitated diffusion (periplasm), no gene assigned.
- 2-Acyl-sn-glycero-3-phosphoglycerol (n-C18:0) [periplasm] => 2-Acyl-sn-glycero-3-phosphoglycerol (n-C18:0) [cytosol]. 2-Acyl-sn-glycero-3-phosphoglycerol (n-C18:0) transporter via facilitated diffusion (periplasm), no gene assigned.
- 2-Acyl-sn-glycero-3-phosphoglycerol (n-C18:1) [periplasm] => 2-Acyl-sn-glycero-3-phosphoglycerol (n-C18:1) [cytosol]. 2-Acyl-sn-glycero-3-phosphoglycerol (n-C18:1) transporter via facilitated diffusion (periplasm), no gene assigned.
- H+ [periplasm] + 4-Hydroxyphenylacetate [periplasm] => H+ [cytosol] + 4-Hydroxyphenylacetate [cytosol]. 4 hydroxyphenylacetate transport in via proton symport periplasm, no gene assigned.
- N-Acetylneuraminate [periplasm] + H+ [periplasm] => N-Acetylneuraminate [cytosol] + H+ [cytosol]. N-acetylneuraminate proton symport (periplasm), no gene assigned.
- Acetate [periplasm] + Sodium [periplasm] <=> Acetate [cytosol] + Sodium [cytosol]. Na+/Acetate symport (periplasm), no gene assigned.
- Adenosine [periplasm] + H+ [periplasm] <=> Adenosine [cytosol] + H+ [cytosol]. Adenosine transport in via proton symport (periplasm), encoded by EDO54563_1.
- L-Arabinose [cytosol] + H+ [periplasm] => H+ [cytosol] + L-Arabinose [periplasm]. L-arabinose transport via proton antiport (periplasm), encoded by EDO54312_1.
- Agmatine [cytosol] + L-Arginine [periplasm] <=> L-Arginine [cytosol] + Agmatine [periplasm]. Arginine/agmatine antiport (periplasm), no gene assigned.
- L-Asparagine [periplasm] + H+ [periplasm] <=> L-Asparagine [cytosol] + H+ [cytosol]. L-asparagine reversible transport via proton symport (periplasm), no gene assigned.
- L-Aspartate [periplasm] + 3 H+ [periplasm] => L-Aspartate [cytosol] + 3 H+ [cytosol]. L-asparate transport via proton symport (3 H) (periplasm), encoded by EDO53831_1.
- Butyrate (n-C4:0) [periplasm] + Sodium [periplasm] => Butyrate (n-C4:0) [cytosol] + Sodium [cytosol]. Butyrate transport via sodium symport (periplasm), no gene assigned.
- CO2 [periplasm] <=> CO2 [cytosol]. CO2 transporter via diffusion (periplasm), spontaneous (no gene).
- L-Cysteine [cytosol] => L-Cysteine [periplasm]. L-cysteine export via facilitated transport, encoded by EDO55800_1.
- Cytidine [periplasm] + H+ [periplasm] <=> Cytidine [cytosol] + H+ [cytosol]. Cytidine transport in via proton symport (periplasm), encoded by EDO54563_1.
- Deoxyadenosine [periplasm] + H+ [periplasm] => Deoxyadenosine [cytosol] + H+ [cytosol]. Deoxyadenosine transport in via proton symport (periplasm), encoded by EDO54563_1.
- H+ [periplasm] + D Arabinose [cytosol] => H+ [cytosol] + D Arabinose [periplasm]. D-arabinose transport via proton antiport (periplasm), encoded by EDO54312_1 or EDO56223_1.
- Deoxycytidine [periplasm] + H+ [periplasm] => Deoxycytidine [cytosol] + H+ [cytosol]. Deoxycytidine transport in via proton symport (periplasm), encoded by EDO54563_1.
- Deoxyguanosine [periplasm] + H+ [periplasm] => Deoxyguanosine [cytosol] + H+ [cytosol]. Deoxyguanosine transport in via proton symport (periplasm), encoded by EDO54563_1.
- Deoxyinosine [periplasm] + H+ [periplasm] => Deoxyinosine [cytosol] + H+ [cytosol]. Deoxyinosine transport in via proton symport (periplasm), encoded by EDO54563_1.
- Deoxyuridine [periplasm] + H+ [periplasm] => Deoxyuridine [cytosol] + H+ [cytosol]. Deoxyuridine transport in via proton symport (periplasm), encoded by EDO54563_1.
- Ethanol [periplasm] <=> Ethanol [cytosol]. Ethanol reversible transport via diffusion (periplasm), spontaneous (no gene).
- ATP [cytosol] + CoA [cytosol] + H+ [periplasm] + 3-Methylbutanoic acid [periplasm] => AMP [cytosol] + H+ [cytosol] + Diphosphate [cytosol] + Isovaleryl-CoA [cytosol]. Fatty-acid--CoA ligase (isovalerate transport via vectoral Co-A coupling), no gene assigned.
- ATP [cytosol] + Enterochelin [cytosol] + H2O [cytosol] => ADP [cytosol] + H+ [cytosol] + Phosphate [cytosol] + Enterochelin [periplasm]. Enterochelin transport2 via ABC system periplasm, encoded by EDO52754_1.
- Phosphoenolpyruvate [cytosol] + D-Fructose [periplasm] => D-Fructose 6-phosphate [cytosol] + Pyruvate [cytosol]. Fructose transport via PEP:Pyr PTS (f6p generating) (periplasm), no gene assigned.
- L-Fucose [periplasm] + H+ [periplasm] <=> L-Fucose [cytosol] + H+ [cytosol]. L-fucose transport via proton symport (periplasm), encoded by EDO56220_1.
- Fumarate [periplasm] + 3 H+ [periplasm] => Fumarate [cytosol] + 3 H+ [cytosol]. Fumarate transport via proton symport (3 H) (periplasm), encoded by EDO53831_1.
- Succinate [cytosol] + Fumarate [periplasm] <=> Fumarate [cytosol] + Succinate [periplasm]. Succinate:fumarate antiporter (periplasm), encoded by EDO53831_1.
- 3 H+ [periplasm] + Succinate [periplasm] => 3 H+ [cytosol] + Succinate [cytosol]. Succintate transport via proton symport (3 H) (periplasm), encoded by EDO53831_1.
- D-Galactose [periplasm] + H+ [periplasm] => D-Galactose [cytosol] + H+ [cytosol]. D-galactose transport in via proton symport (periplasm), encoded by EDO52645_1.
- D-Galacturonate [periplasm] + H+ [periplasm] <=> D-Galacturonate [cytosol] + H+ [cytosol]. D-galacturonate transport via proton symport, reversible (periplasm), encoded by EDO52808_1 or EDO55145_1.
- D-Glucose [periplasm] + H+ [periplasm] => D-Glucose [cytosol] + H+ [cytosol]. D-glucose transport in via proton symport (periplasm), encoded by EDO52645_1.
- D-Glucuronate [periplasm] + H+ [periplasm] <=> D-Glucuronate [cytosol] + H+ [cytosol]. D-glucuronate transport via proton symport, reversible (periplasm), encoded by EDO52808_1 or EDO55145_1.
- 4-Aminobutanoate [cytosol] + L-Glutamate [periplasm] <=> L-Glutamate [cytosol] + 4-Aminobutanoate [periplasm]. 4-aminobutyrate/glutamate antiport (periplasm), encoded by EDO51735_1.
- L-Glutamate [periplasm] + Sodium [periplasm] => L-Glutamate [cytosol] + Sodium [cytosol]. Na+/glutamate symport (periplasm), no gene assigned.
- Glycerol [cytosol] <=> Glycerol [periplasm]. Glycerol transport via channel (periplasm), spontaneous (no gene).
- Guanosine [periplasm] + H+ [periplasm] => Guanosine [cytosol] + H+ [cytosol]. Guanosine transport in via proton symport (periplasm), encoded by EDO54563_1.
- H2O [periplasm] <=> H2O [cytosol]. H2O transport via diffusion (periplasm), encoded by EDO55369_1 (can also be spontaneous).
- H2 [periplasm] <=> H2 [cytosol]. Hydrogen transport diffusion (periplasm), spontaneous (no gene).
- 3-hydroxycinnamic acid [periplasm] + H+ [periplasm] <=> 3-hydroxycinnamic acid [cytosol] + H+ [cytosol]. 3-hydroxycinnamic acid transport via proton symport, reversible (periplasm), encoded by EDO52789_1.
- H+ [periplasm] + Hexanoate (n-C6:0) [periplasm] <=> H+ [cytosol] + Hexanoate (n-C6:0) [cytosol]. Hexanoate transport via proton symport, reversible (periplasm), no gene assigned.
- 3-(3-hydroxy-phenyl)propionate [periplasm] + H+ [periplasm] <=> 3-(3-hydroxy-phenyl)propionate [cytosol] + H+ [cytosol]. 3-(3-hydroxyphenyl)propionate transport via proton symport, reversible (periplasm), encoded by EDO52789_1.
- Myo-Inositol [periplasm] + Sodium [periplasm] => Myo-Inositol [cytosol] + Sodium [cytosol]. Na+/myo-inositol symporter (periplasm), encoded by EDO54836_1.
- H+ [periplasm] + Inosine [periplasm] <=> H+ [cytosol] + Inosine [cytosol]. Inosine transport in via proton symport (periplasm), encoded by EDO54563_1.
- ATP [cytosol] + H2O [cytosol] + KDO(2)-lipid IV(A) [cytosol] => ADP [cytosol] + H+ [cytosol] + Phosphate [cytosol] + KDO(2)-lipid IV(A) [periplasm]. KDO(2)-lipid IV A transport via ABC system (periplasm), encoded by EDO52754_1 or EDO55282_1.
- L-alanine-D-glutamate [periplasm] + H+ [periplasm] => L-alanine-D-glutamate [cytosol] + H+ [cytosol]. L-alanyl-D-glutamate transport in via proton symport (periplasm), encoded by EDO52662_1 or EDO55629_1 or EDO55717_1.
- Lactose [cytosol] + H+ [periplasm] => H+ [cytosol] + Lactose [periplasm]. Lactose transport via proton aniport (periplasm), encoded by EDO54312_1.
- ATP [cytosol] + H2O [cytosol] + L-Leucine [periplasm] => ADP [cytosol] + H+ [cytosol] + L-Leucine [cytosol] + Phosphate [cytosol]. L-leucine transport via ABC system (periplasm), no gene assigned.
- H+ [periplasm] + L-Lyxose [periplasm] => H+ [cytosol] + L-Lyxose [cytosol]. L-Lyxose transport via proton symport (periplasm), encoded by EDO55943_1.
- 3 H+ [periplasm] + L-Malate [periplasm] => 3 H+ [cytosol] + L-Malate [cytosol]. Malate transport via proton symport (3 H) (periplasm), encoded by EDO53831_1.
- Melibiose [cytosol] + H+ [periplasm] => H+ [cytosol] + Melibiose [periplasm]. Melibiose transport in via antiport (periplasm), encoded by EDO54312_1.
- Methanol [periplasm] <=> Methanol [cytosol]. Methanol reversible transport via diffusion (periplasm), spontaneous (no gene).
- ATP [cytosol] + H2O [cytosol] + L-Methionine Sulfoxide [periplasm] => ADP [cytosol] + H+ [cytosol] + L-Methionine Sulfoxide [cytosol] + Phosphate [cytosol]. L-methionine S-oxide transport via ABC system (periplasm), no gene assigned.
- ATP [cytosol] + H2O [cytosol] + L-methionine-R-sulfoxide [periplasm] => ADP [cytosol] + H+ [cytosol] + L-methionine-R-sulfoxide [cytosol] + Phosphate [cytosol]. L-methionine R-oxide transport via ABC system (periplasm), no gene assigned.
- Nickel [cytosol] + H+ [periplasm] + Potassium [periplasm] => H+ [cytosol] + Potassium [cytosol] + Nickel [periplasm]. Nickel transport out via antiport (periplasm), no gene assigned.
- ATP [cytosol] + H2O [cytosol] + Nitrate [periplasm] => ADP [cytosol] + H+ [cytosol] + Nitrate [cytosol] + Phosphate [cytosol]. Nitrate transport via ABC system (periplasm) (EC 3.6.3.26), no gene assigned.
- ATP [cytosol] + H2O [cytosol] + 1,2-didodecanoyl-sn-glycerol 3-phosphate [cytosol] => ADP [cytosol] + H+ [cytosol] + Phosphate [cytosol] + 1,2-didodecanoyl-sn-glycerol 3-phosphate [periplasm]. Phosphatidate transport via ABC system (n-C12:0, periplasm), encoded by EDO52754_1 or EDO55282_1.
- ATP [cytosol] + H2O [cytosol] + 1,2-ditetradecanoyl-sn-glycerol 3-phosphate [cytosol] => ADP [cytosol] + H+ [cytosol] + Phosphate [cytosol] + 1,2-ditetradecanoyl-sn-glycerol 3-phosphate [periplasm]. Phosphatidate transport via ABC system (n-C14:0, periplasm), encoded by EDO52754_1 or EDO55282_1.
- ATP [cytosol] + H2O [cytosol] + 1,2-dihexadecanoyl-sn-glycerol 3-phosphate [cytosol] => ADP [cytosol] + H+ [cytosol] + Phosphate [cytosol] + 1,2-dihexadecanoyl-sn-glycerol 3-phosphate [periplasm]. Phosphatidate transport via ABC system (n-C16:0, periplasm), encoded by EDO52754_1 or EDO55282_1.
- ATP [cytosol] + H2O [cytosol] + 1,2-dihexadec-9-enoyl-sn-glycerol 3-phosphate [cytosol] => ADP [cytosol] + H+ [cytosol] + Phosphate [cytosol] + 1,2-dihexadec-9-enoyl-sn-glycerol 3-phosphate [periplasm]. Phosphatidate transport via ABC system (n-C16:1, periplasm), encoded by EDO52754_1 or EDO55282_1.
- ATP [cytosol] + H2O [cytosol] + 1,2-dioctadecanoyl-sn-glycerol 3-phosphate [cytosol] => ADP [cytosol] + H+ [cytosol] + Phosphate [cytosol] + 1,2-dioctadecanoyl-sn-glycerol 3-phosphate [periplasm]. Phosphatidate transport via ABC system (n-C18:0, periplasm), encoded by EDO52754_1 or EDO55282_1.
- ATP [cytosol] + H2O [cytosol] + 1,2-dioctadec-11-enoyl-sn-glycerol 3-phosphate [cytosol] => ADP [cytosol] + H+ [cytosol] + Phosphate [cytosol] + 1,2-dioctadec-11-enoyl-sn-glycerol 3-phosphate [periplasm]. Phosphatidate transport via ABC system (n-C18:1, periplasm), encoded by EDO52754_1 or EDO55282_1.
- Sodium [periplasm] + Phenylacetic acid [periplasm] <=> Sodium [cytosol] + Phenylacetic acid [cytosol]. Phenylacetic acid transport via sodium symport MSF, no gene assigned.
- ATP [cytosol] + H2O [cytosol] + Phosphatidylethanolamine (didodecanoyl, n-C12:0) [cytosol] => ADP [cytosol] + H+ [cytosol] + Phosphate [cytosol] + Phosphatidylethanolamine (didodecanoyl, n-C12:0) [periplasm]. Phosphatidylethanolamine transport via ABC system (n-C12:0, periplasm), encoded by EDO52754_1 or EDO55282_1 or EDO55720_1.
- ATP [cytosol] + H2O [cytosol] + Phosphatidylethanolamine (ditetradecanoyl, n-C14:0) [cytosol] => ADP [cytosol] + H+ [cytosol] + Phosphate [cytosol] + Phosphatidylethanolamine (ditetradecanoyl, n-C14:0) [periplasm]. Phosphatidylethanolamine transport via ABC system (n-C14:0, periplasm), encoded by EDO52754_1 or EDO55282_1.
- ATP [cytosol] + H2O [cytosol] + Phosphatidylethanolamine (ditetradec-7-enoyl, n-C14:1) [cytosol] => ADP [cytosol] + H+ [cytosol] + Phosphate [cytosol] + Phosphatidylethanolamine (ditetradec-7-enoyl, n-C14:1) [periplasm]. Phosphatidylethanolamine transport via ABC system (n-C14:1, periplasm), encoded by EDO52754_1 or EDO55282_1.
- ATP [cytosol] + H2O [cytosol] + Phosphatidylethanolamine (dihexadecanoyl, n-C16:0) [cytosol] => ADP [cytosol] + H+ [cytosol] + Phosphate [cytosol] + Phosphatidylethanolamine (dihexadecanoyl, n-C16:0) [periplasm]. Phosphatidylethanolamine transport via ABC system (n-C16:0, periplasm), encoded by EDO52754_1 or EDO55282_1 or EDO55720_1.
- ATP [cytosol] + H2O [cytosol] + Phosphatidylethanolamine (dihexadec-9enoyl, n-C16:1) [cytosol] => ADP [cytosol] + H+ [cytosol] + Phosphate [cytosol] + Phosphatidylethanolamine (dihexadec-9enoyl, n-C16:1) [periplasm]. Phosphatidylethanolamine transport via ABC system (n-C16:1, periplasm), encoded by EDO52754_1 or EDO55282_1 or EDO55720_1.
- ATP [cytosol] + H2O [cytosol] + Phosphatidylethanolamine (dioctadecanoyl, n-C18:0) [cytosol] => ADP [cytosol] + H+ [cytosol] + Phosphate [cytosol] + Phosphatidylethanolamine (dioctadecanoyl, n-C18:0) [periplasm]. Phosphatidylethanolamine transport via ABC system (n-C18:0, periplasm), encoded by EDO52754_1 or EDO55282_1 or EDO55720_1.
- ATP [cytosol] + H2O [cytosol] + Phosphatidylethanolamine (dioctadec-11-enoyl, n-C18:1) [cytosol] => ADP [cytosol] + H+ [cytosol] + Phosphate [cytosol] + Phosphatidylethanolamine (dioctadec-11-enoyl, n-C18:1) [periplasm]. Phosphatidylethanolamine transport via ABC system (n-C18:1, periplasm), encoded by EDO52754_1 or EDO55282_1 or EDO55720_1.
- ATP [cytosol] + H2O [cytosol] + Phosphatidylglycerol (didodecanoyl, n-C12:0) [cytosol] => ADP [cytosol] + H+ [cytosol] + Phosphate [cytosol] + Phosphatidylglycerol (didodecanoyl, n-C12:0) [periplasm]. Phosphatidylglycerol transport via ABC system (n-C12:0, periplasm), encoded by EDO52754_1 or EDO55282_1.
- ATP [cytosol] + H2O [cytosol] + Phosphatidylglycerol (ditetradecanoyl, n-C14:0) [cytosol] => ADP [cytosol] + H+ [cytosol] + Phosphate [cytosol] + Phosphatidylglycerol (ditetradecanoyl, n-C14:0) [periplasm]. Phosphatidylglycerol transport via ABC system (n-C14:0, periplasm), encoded by EDO52754_1 or EDO55282_1.
- ATP [cytosol] + H2O [cytosol] + Phosphatidylglycerol (ditetradec-7-enoyl, n-C14:1) [cytosol] => ADP [cytosol] + H+ [cytosol] + Phosphate [cytosol] + Phosphatidylglycerol (ditetradec-7-enoyl, n-C14:1) [periplasm]. Phosphatidylglycerol transport via ABC system (n-C14:1, periplasm), encoded by EDO52754_1 or EDO55282_1.
- ATP [cytosol] + H2O [cytosol] + Phosphatidylglycerol (dihexadecanoyl, n-C16:0) [cytosol] => ADP [cytosol] + H+ [cytosol] + Phosphate [cytosol] + Phosphatidylglycerol (dihexadecanoyl, n-C16:0) [periplasm]. Phosphatidylglycerol transport via ABC system (n-C16:0, periplasm), encoded by EDO52754_1 or EDO55282_1.
- ATP [cytosol] + H2O [cytosol] + Phosphatidylglycerol (dihexadec-9-enoyl, n-C16:1) [cytosol] => ADP [cytosol] + H+ [cytosol] + Phosphate [cytosol] + Phosphatidylglycerol (dihexadec-9-enoyl, n-C16:1) [periplasm]. Phosphatidylglycerol transport via ABC system (n-C16:1, periplasm), encoded by EDO52754_1 or EDO55282_1.
- ATP [cytosol] + H2O [cytosol] + Phosphatidylglycerol (dioctadecanoyl, n-C18:0) [cytosol] => ADP [cytosol] + H+ [cytosol] + Phosphate [cytosol] + Phosphatidylglycerol (dioctadecanoyl, n-C18:0) [periplasm]. Phosphatidylglycerol transport via ABC system (n-C18:0, periplasm), encoded by EDO52754_1 or EDO55282_1.
- ATP [cytosol] + H2O [cytosol] + Phosphatidylglycerol (dioctadec-11-enoyl, n-C18:1) [cytosol] => ADP [cytosol] + H+ [cytosol] + Phosphate [cytosol] + Phosphatidylglycerol (dioctadec-11-enoyl, n-C18:1) [periplasm]. Phosphatidylglycerol transport via ABC system (n-C18:1, periplasm), encoded by EDO52754_1 or EDO55282_1.
- ATP [cytosol] + H2O [cytosol] + Phosphatidylglycerophosphate (didodecanoyl, n-C12:0) [cytosol] => ADP [cytosol] + H+ [cytosol] + Phosphate [cytosol] + Phosphatidylglycerophosphate (didodecanoyl, n-C12:0) [periplasm]. Phosphatidylglycerophosphate transport via ABC system (n-C12:0, periplasm), encoded by EDO52754_1 or EDO55282_1 or EDO55720_1.
- ATP [cytosol] + H2O [cytosol] + Phosphatidylglycerophosphate (ditetradecanoyl, n-C14:0) [cytosol] => ADP [cytosol] + H+ [cytosol] + Phosphate [cytosol] + Phosphatidylglycerophosphate (ditetradecanoyl, n-C14:0) [periplasm]. Phosphatidylglycerophosphate transport via ABC system (n-C14:0, periplasm), encoded by EDO52754_1 or EDO55282_1.
- ATP [cytosol] + H2O [cytosol] + Phosphatidylglycerophosphate (ditetradec-7-enoyl, n-C14:1) [cytosol] => ADP [cytosol] + H+ [cytosol] + Phosphate [cytosol] + Phosphatidylglycerophosphate (ditetradec-7-enoyl, n-C14:1) [periplasm]. Phosphatidylglycerophosphate transport via ABC system (n-C14:1, periplasm), encoded by EDO52754_1 or EDO55282_1.
- ATP [cytosol] + H2O [cytosol] + Phosphatidylglycerophosphate (dihexadecanoyl, n-C16:0) [cytosol] => ADP [cytosol] + H+ [cytosol] + Phosphate [cytosol] + Phosphatidylglycerophosphate (dihexadecanoyl, n-C16:0) [periplasm]. Phosphatidylglycerophosphate transport via ABC system (n-C16:0, periplasm), encoded by EDO52754_1 or EDO55282_1 or EDO55720_1.
- ATP [cytosol] + H2O [cytosol] + Phosphatidylglycerophosphate (dihexadec-9-enoyl, n-C16:1) [cytosol] => ADP [cytosol] + H+ [cytosol] + Phosphate [cytosol] + Phosphatidylglycerophosphate (dihexadec-9-enoyl, n-C16:1) [periplasm]. Phosphatidylglycerophosphate transport via ABC system (n-C16:1, periplasm), encoded by EDO52754_1 or EDO55282_1 or EDO55720_1.
- ATP [cytosol] + H2O [cytosol] + Phosphatidylglycerophosphate (dioctadecanoyl, n-C18:0) [cytosol] => ADP [cytosol] + H+ [cytosol] + Phosphate [cytosol] + Phosphatidylglycerophosphate (dioctadecanoyl, n-C18:0) [periplasm]. Phosphatidylglycerophosphate transport via ABC system (n-C18:0, periplasm), encoded by EDO52754_1 or EDO55282_1 or EDO55720_1.
- ATP [cytosol] + H2O [cytosol] + Phosphatidylglycerophosphate (dioctadec-11-enoyl, n-C18:1) [cytosol] => ADP [cytosol] + H+ [cytosol] + Phosphate [cytosol] + Phosphatidylglycerophosphate (dioctadec-11-enoyl, n-C18:1) [periplasm]. Phosphatidylglycerophosphate transport via ABC system (n-C18:1, periplasm), encoded by EDO52754_1 or EDO55282_1 or EDO55720_1.
- H+ [periplasm] + L-Phenylalanine [periplasm] <=> H+ [cytosol] + L-Phenylalanine [cytosol]. L-phenylalanine reversible transport via proton symport (periplasm), no gene assigned.
- 3 Sodium [periplasm] + Phosphate [periplasm] => 3 Sodium [cytosol] + Phosphate [cytosol]. Phosphate transport in via three Na+ symporter (periplasm), encoded by EDO52329_1.
- H2O [cytosol] + Diphosphate [cytosol] => 2 Phosphate [cytosol] + H+ [periplasm]. Inorganic diphosphatase (one proton translocation) (periplasm) (EC 3.6.1.1), encoded by EDO55996_1.
- Sodium [periplasm] + Propionate (n-C3:0) [periplasm] => Sodium [cytosol] + Propionate (n-C3:0) [cytosol]. Na+/Propionate symporter (periplasm), no gene assigned.
- ATP [cytosol] + H2O [cytosol] + L-Prolinylglycine [periplasm] => ADP [cytosol] + H+ [cytosol] + Phosphate [cytosol] + L-Prolinylglycine [cytosol]. L-Prolinylglycine (Pro-Gly) transport via ABC system (periplasm), no gene assigned.
- Pyridoxal [periplasm] => Pyridoxal [cytosol]. Pyridoxal import, no gene assigned.
- ATP [cytosol] + H2O [cytosol] + Salmochelin-S4 [cytosol] => ADP [cytosol] + H+ [cytosol] + Phosphate [cytosol] + Salmochelin-S4 [periplasm]. Salmochelin S4 transport via ABC system periplasm, encoded by EDO52754_1.
- 3 H+ [periplasm] + D-tartrate [periplasm] => 3 H+ [cytosol] + D-tartrate [cytosol]. D-tartrate transport via proton symport (3 H) (periplasm), encoded by EDO53831_1.
- H+ [periplasm] + Thymidine [periplasm] <=> H+ [cytosol] + Thymidine [cytosol]. Thymidine transport in via proton symport (periplasm), encoded by EDO54563_1.
- H+ [periplasm] + 4-Hydroxybenzoate [periplasm] <=> 4-Hydroxybenzoate [cytosol] + H+ [cytosol]. UHBZ1t LPAREN pp RPAREN, encoded by EDO55145_1.
- Urea [periplasm] <=> Urea [cytosol]. Urea transport via facilitate diffusion (periplasm), encoded by EDO55146_1.
- H+ [periplasm] + Uridine [periplasm] <=> H+ [cytosol] + Uridine [cytosol]. Uridine transport in via proton symport (periplasm), encoded by EDO54563_1.
- H+ [periplasm] + L-Valine [periplasm] <=> H+ [cytosol] + L-Valine [cytosol]. L-valine reversible transport via proton symport (periplasm), no gene assigned.
- H+ [periplasm] + Xanthosine [periplasm] <=> H+ [cytosol] + Xanthosine [cytosol]. Xanthosine transport via proton symport (periplasm), encoded by EDO54563_1.
- H+ [periplasm] + D-Xylose [periplasm] => H+ [cytosol] + D-Xylose [cytosol]. D-xylose transport in via proton symport (periplasm), encoded by EDO54073_1 or EDO55659_1.
- H+ [cytosol] + Indole [cytosol] => H+ [periplasm] + Indole [periplasm]. Indole transport via proton symport, irreversible (periplasm), encoded by EDO54875_1 or EDO56194_1 or (EDO54874_1 and EDO54875_1).
- H+ [periplasm] + Indole [periplasm] <=> H+ [cytosol] + Indole [cytosol]. Indole transport via proton symport, reversible (periplasm), no gene assigned.